Lipopolysaccharide biosynthesis in Caulobacter vibrioides CB15
Subsystem of No description (dengxiao01/model_contorl), a genome-scale metabolic model of Caulobacter vibrioides CB15. It holds 3 reactions and 2 genes.
The model file names no subsystems; reactions are grouped by the subsystem or pathway that their identifiers have in BiGG, VMH, KEGG or MetaCyc, so a group may be only a fragment of its pathway.

- UMP + 2 H(+) + 2-N,3-O-bis[(3R)-3-hydroxytetradecanoyl]-alpha-D-glucosaminyl 1-phosphate ⇌ UDP-2-N,3-O-bis[(3R)-3-hydroxytetradecanoyl]-alpha-D-glucosamine + H2O in the generic compartment 1. mnxr146734 (EC 3.6.1.54), encoded by lpxI;CC_1910.
- H(+) + ADP + D-glycero-beta-D-manno-heptose 1,7-bisphosphate ⇌ ATP + D-glycero-beta-D-manno-heptose 7-phosphate in the generic compartment 1. mnxr151869 (EC 2.7.1.167), encoded by hldE;rfaE;CC_3640.
- ADP-D-glycero-beta-D-manno-heptose + diphosphate ⇌ D-glycero-beta-D-manno-heptose 1-phosphate + H(+) + ATP in the generic compartment 1. mnxr191957 (EC 2.7.7.70), encoded by hldE;rfaE;CC_3640.

Genes: lpxI;CC_1910, hldE;rfaE;CC_3640